KBase model GCF_000973105.1: D-Glutamine and D-glutamate metabolism
Organism: Zobellia galactanivorans
3 reactions and 3 genes.
The model file names no subsystems; reactions are grouped by the subsystem or pathway that their identifiers have in BiGG, VMH, KEGG or MetaCyc, so a group may be only a fragment of its pathway.

- ATP + L-Alanine + UDP-MurNAc => ADP + Phosphate + H+ + UDP-N-acetylmuramoyl-L-alanine in the cytosol. UDP-N-acetylmuramate:L-alanine ligase (ADP-forming) (EC 6.3.2.8), encoded by ZOBGAL_RS03740. KEGG R03193.
- ATP + D-Glutamate + UDP-N-acetylmuramoyl-L-alanine => ADP + Phosphate + H+ + UDP-N-acetylmuramoyl-L-alanyl-D-glutamate in the cytosol. UDP-N-acetylmuramoyl-L-alanine:D-glutamate ligase(ADP-forming) (EC 6.3.2.9), encoded by ZOBGAL_RS03755. KEGG R02783.
- L-Glutamate <=> D-Glutamate in the cytosol. glutamate racemase (EC 5.1.1.3), encoded by ZOBGAL_RS04160. KEGG R00260.